Glyoxylate and dicarboxylate metabolism in Mycobacterium smegmatis (strain ATCC 700084 / mc(2)155)
Subsystem of Path2Models BMID000000141548, a genome-scale metabolic model of Mycobacterium smegmatis (strain ATCC 700084 / mc(2)155). It holds 38 reactions and 78 genes.
The model assigns no subsystems; reactions are grouped by the KEGG pathway of their KEGG reaction, so a group may be only a fragment of its pathway. Arrows are two-way because the pipeline did not curate directions.

- H2O + cis-aconitate(3-) <-> isocitrate(3-) in the intracellular. isocitrate hydro-lyase (cis-aconitate-forming) (EC 4.2.1.3), encoded by MSMEG_1112 or MSMEG_3143.
- isocitrate(3-) <-> succinate(2-) + glyoxylate in the intracellular. isocitrate glyoxylate-lyase (succinate-forming) (EC 4.1.3.1), encoded by MSMEG_0911 or MSMEG_3706.
- H2O + acetyl-CoA(4-) + glyoxylate <-> H(+) + CoA + (S)-malate in the intracellular. acetyl-CoA:glyoxylate C-acetyltransferase (thioester-hydrolysing, carboxymethyl-forming) (EC 2.3.3.9, 4.1.3.2), encoded by MSMEG_3640.
- pyruvate + glyoxylate <-> 4-hydroxy-2-oxoglutarate(2-) in the intracellular. 4-hydroxy-2-oxoglutarate glyoxylate-lyase (pyruvate-forming) (EC 4.1.1.3, 4.1.2.14, 4.1.3.16), encoded by MSMEG_0312 or MSMEG_3788.
- hydrogen peroxide + glyoxylate <-> glycolate + dioxygen in the intracellular. Glycolate:oxygen 2-oxidoreductase (EC 1.1.3.-, 1.1.3.15), encoded by MSMEG_0301 or MSMEG_0604 or MSMEG_2529 or MSMEG_2550 or MSMEG_6299.
- H(+) + NADH(2-) + glyoxylate <-> glycolate + NAD(+) in the intracellular. Glycolate:NAD+ oxidoreductase (EC 1.1.1.26, 1.1.1.29, 1.1.1.79), encoded by MSMEG_0604 or MSMEG_2529 or MSMEG_2550 or MSMEG_6299 or MSMEG_0301.
- H(+) + NADPH + glyoxylate <-> glycolate + NADP(+) in the intracellular. glycolate:NADP+ oxidoreductase (EC 1.1.1.26, 1.1.1.79), encoded by MSMEG_0301 or MSMEG_0604 or MSMEG_2529 or MSMEG_2550 or MSMEG_6299.
- AH2 + glyoxylate <-> glycolate + an oxidized electron acceptor in the intracellular. glycolate:acceptor 2-oxidoreductase (EC 1.1.99.14), encoded by MSMEG_0301 or MSMEG_0604 or MSMEG_2529 or MSMEG_2550 or MSMEG_6299.
- H(+) + 2-hydroxy-3-oxopropanoate + NADPH <-> D-glycerate + NADP(+) in the intracellular. (R)-Glycerate:NADP+ oxidoreductase (EC 1.1.1.60), encoded by MSMEG_5477.
- H(+) + 3-phospho-D-glycerate + ADP <-> D-glycerate + ATP in the intracellular. ATP:(R)-glycerate 3-phosphotransferase (EC 2.7.1.31), encoded by MSMEG_2528.
- H(+) + NADH(2-) + 3-hydroxypyruvate <-> D-glycerate + NAD(+) in the intracellular. D-Glycerate:NAD+ 2-oxidoreductase (EC 1.1.1.26, 1.1.1.29, 1.1.1.79, 1.1.1.81), encoded by MSMEG_0604 or MSMEG_2529 or MSMEG_2550 or MSMEG_6299.
- H(+) + NADH(2-) + 2-hydroxy-3-oxopropanoate <-> D-glycerate + NAD(+) in the intracellular. (R)-Glycerate:NAD+ oxidoreductase (EC 1.1.1.-, 1.1.1.60), encoded by MSMEG_5477.
- H(+) + 3-hydroxypyruvate + NADPH <-> D-glycerate + NADP(+) in the intracellular. D-Glycerate:NADP+ 2-oxidoreductase (EC 1.1.1.79, 1.1.1.81, 1.1.1.92), encoded by MSMEG_0604 or MSMEG_2529 or MSMEG_2550 or MSMEG_6299.
- formate + NAD(+) <-> NADH(2-) + CO(2) in the intracellular. Formate:NAD+ oxidoreductase (EC 1.2.1.2), encoded by MSMEG_0159 or MSMEG_0160 or MSMEG_0161 or MSMEG_0162 or MSMEG_1847 or MSMEG_3521.
- H(+) + oxalyl-CoA(5-) <-> CO(2) + formyl-CoA(4-) in the intracellular. oxalyl-CoA carboxy-lyase (formyl-CoA-forming) (EC 4.1.1.8), encoded by MSMEG_0157 or MSMEG_5297.
- H(+) + oxalate(2-) <-> CO(2) + formate in the intracellular. Oxalate carboxy-lyase (EC 4.1.1.2), encoded by MSMEG_2254.
- H(+) + 2 glyoxylate <-> CO(2) + 2-hydroxy-3-oxopropanoate in the intracellular. glyoxylate carboxy-lyase (dimerizing; tartronate-semialdehyde-forming) (EC 4.1.1.47), encoded by MSMEG_5476.
- 3-hydroxypyruvate <-> 2-hydroxy-3-oxopropanoate in the intracellular. hydroxypyruvate aldose-ketose-isomerase (EC 5.3.1.22), encoded by MSMEG_5478.
- glycine + (6S)-5,6,7,8-tetrahydrofolate + NAD(+) <-> NADH(2-) + CO(2) + NH4(+) + (6R)-5,10-methylenetetrahydrofolate in the intracellular. glycine synthase (EC 1.4.4.2, 1.8.1.4, 2.1.2.10), encoded by MSMEG_3648 or MSMEG_4278.
- (6R)-5,10-methylenetetrahydrofolate + H2O + glycine <-> L-serine + (6S)-5,6,7,8-tetrahydrofolate in the intracellular. 5,10-Methylenetetrahydrofolate:glycine hydroxymethyltransferase (EC 2.1.2.1), encoded by MSMEG_5249 or MSMEG_4278.
- L-serine + glyoxylate <-> glycine + 3-hydroxypyruvate in the intracellular. L-Serine:glyoxylate aminotransferase (EC 2.6.1.45), encoded by MSMEG_5249.
- H2O + 10-formyltetrahydrofolate(2-) <-> H(+) + formate + (6S)-5,6,7,8-tetrahydrofolate in the intracellular. 10-Formyltetrahydrofolate amidohydrolase (EC 3.5.1.10), encoded by MSMEG_2200.
- H2O + N,N-dimethylformamide <-> formate + dimethylaminium in the intracellular. N,N-Dimethylformamide amidohydrolase (EC 3.5.1.56), encoded by MSMEG_1080.
- formamide + H2O <-> NH4(+) + formate in the intracellular. Formamide amidohydrolase (EC 3.5.1.49), encoded by MSMEG_0484 or MSMEG_3403 or MSMEG_4367 or MSMEG_5335.
- H(+) + L-glutamine zwitterion + ADP + phosphate <-> NH4(+) + ATP + L-glutamate in the intracellular. L-Glutamate:ammonia ligase (ADP-forming) (EC 6.3.1.2), encoded by MSMEG_2595 or MSMEG_3561 or MSMEG_3827 or MSMEG_3828 or MSMEG_4290 or MSMEG_4294 or MSMEG_5374 or MSMEG_6260 or MSMEG_6693 or MSMEG_3818.
- 2 H(+) + 2 reduced ferredoxin + 2-oxoglutarate + L-glutamine zwitterion <-> 2 oxidized ferredoxin + 2 L-glutamate in the intracellular. L-glutamate:ferredoxin oxidoreductase (transaminating) (EC 1.4.7.1), encoded by MSMEG_3225 or MSMEG_6459.
- H(+) + NADH(2-) + 2-hydroxy-3-oxosuccinate(2-) <-> (2R,3S)-tartrate + NAD(+) in the intracellular. meso-tartrate:NAD+ oxidoreductase (EC 1.1.1.93, 1.3.1.7), encoded by MSMEG_1986.
- H(+) + NADH(2-) + 2-hydroxy-3-oxosuccinate(2-) <-> NAD(+) + L-tartrate in the intracellular. R06180 (EC 1.1.1.93), encoded by MSMEG_1986.
- 2 H2O + dioxygen <-> 2 hydrogen peroxide in the intracellular. hydrogen-peroxide:hydrogen-peroxide oxidoreductase (EC 1.11.1.21, 1.11.1.6), encoded by MSMEG_3486 or MSMEG_3708 or MSMEG_6232.
- 2 H(+) + 3-phospho-D-glycerate + 2-phosphonatoglycolate(3-) <-> D-ribulose 1,5-bisphosphate(4-) + dioxygen in the intracellular. D-Ribulose 1,5-bisphosphate oxygenase (EC 4.1.1.-, 4.1.1.39), encoded by MSMEG_2444 or MSMEG_2669 or MSMEG_3558.
- H2O + cis-aconitate(3-) <-> citrate in the intracellular. citrate hydro-lyase (cis-aconitate-forming) (EC 4.2.1.3, 4.2.1.4), encoded by MSMEG_1112 or MSMEG_3143.
- H2O + acetyl-CoA(4-) + oxaloacetate <-> H(+) + CoA + citrate in the intracellular. acetyl-CoA:oxaloacetate C-acetyltransferase (thioester-hydrolysing) (EC 2.3.3.1, 2.3.3.3, 4.1.3.7), encoded by MSMEG_4035 or MSMEG_5672 or MSMEG_5676 or MSMEG_6647 or MSMEG_2667 or MSMEG_4713 or MSMEG_5064 or MSMEG_6644.
- CoA + acetoacetyl-CoA(4-) <-> 2 acetyl-CoA(4-) in the intracellular. Acetyl-CoA:acetyl-CoA C-acetyltransferase (EC 2.3.1.16, 2.3.1.9), encoded by MSMEG_0373 or MSMEG_2224 or MSMEG_3608 or MSMEG_4920 or MSMEG_5273 or MSMEG_5608 or MSMEG_5721 or MSMEG_5923 or MSMEG_5996 or MSMEG_6008.
- succinyl-CoA(5-) <-> (R)-methylmalonyl-CoA(5-) in the intracellular. (R)-Methylmalonyl-CoA CoA-carbonylmutase (EC 5.4.99.2), encoded by MSMEG_3158 or MSMEG_3159 or MSMEG_4880 or MSMEG_4881.
- (R)-methylmalonyl-CoA(5-) <-> (S)-methylmalonyl-CoA(5-) in the intracellular. Methylmalonyl-CoA epimerase (EC 5.1.99.1), encoded by MSMEG_4921.
- H(+) + (S)-methylmalonyl-CoA(5-) + ADP + phosphate <-> ATP + bicarbonate + propionyl-CoA(4-) in the intracellular. Propanoyl-CoA:carbon-dioxide ligase (ADP-forming) (EC 6.4.1.3), encoded by MSMEG_1813.
- H2O + crotonoyl-CoA(4-) <-> (R)-3-hydroxybutanoyl-CoA(4-) in the intracellular. (3R)-3-Hydroxybutanoyl-CoA hydro-lyase (EC 1.1.1.36, 4.2.1.55), encoded by MSMEG_4119.
- (2S)-ethylmalonyl-CoA <-> (S)-ethylmalonyl-CoA in the intracellular. (2S)-ethylmalonyl-CoA epimerase (EC 5.1.99.1), encoded by MSMEG_4921.

Genes: MSMEG_1112, MSMEG_3143, MSMEG_4035, MSMEG_5672, MSMEG_5676, MSMEG_6647, MSMEG_2667, MSMEG_4713, MSMEG_5064, MSMEG_6644, MSMEG_0373, MSMEG_2224, MSMEG_3608, MSMEG_4920, MSMEG_5273, MSMEG_5608, MSMEG_5721, MSMEG_5923, MSMEG_5996, MSMEG_6008, MSMEG_2595, MSMEG_3561, MSMEG_3827, MSMEG_3828, MSMEG_4290, MSMEG_4294, MSMEG_5374, MSMEG_6260, MSMEG_6693, MSMEG_3818, MSMEG_2528, MSMEG_5249, MSMEG_4278, MSMEG_3158, MSMEG_3159, MSMEG_4880, MSMEG_4881, MSMEG_4921, MSMEG_1813, MSMEG_3640, MSMEG_5478, MSMEG_0312, MSMEG_3788, MSMEG_0911, MSMEG_3706, MSMEG_1080, MSMEG_0484, MSMEG_3403, MSMEG_4367, MSMEG_5335, MSMEG_2200, MSMEG_0157, MSMEG_5297, MSMEG_0301, MSMEG_0604, MSMEG_2529, MSMEG_2550, MSMEG_6299, MSMEG_2254, MSMEG_0159, MSMEG_0160, MSMEG_0161, MSMEG_0162, MSMEG_1847, MSMEG_3521, MSMEG_5477, MSMEG_5476, MSMEG_1986, MSMEG_4119, MSMEG_3648, MSMEG_3486, MSMEG_3708, MSMEG_6232, MSMEG_3225, MSMEG_6459, MSMEG_2444, MSMEG_2669, MSMEG_3558